Sphingomonas_sp_MAG_02_testmultiplegenomes (TheMEMOLab/SalmonMicrobialGenomeAtlas_SMGA): Transport, extracellular
Organism: an organism or community that the file does not name
114 reactions and 68 genes.

- 2-Hydroxyphenylacetate [extracellular space] + H+ [extracellular space] <-> 2-Hydroxyphenylacetate [cytosol] + H+ [cytosol]. 2-Hydroxyphenylacetate transport in via proton symport reversible, no gene assigned.
- 4-hydroxybenzoate [extracellular space] + H+ [extracellular space] <-> 4-hydroxybenzoate [cytosol] + H+ [cytosol]. 4-Hydroxybenzoate transport via proton symport, encoded by Sphingomonas_sp._MAG_02__testmultiplegenomes.RAST.CDS.2495 or Sphingomonas_sp._MAG_02__testmultiplegenomes.RAST.CDS.2993.
- Acetaldehyde [extracellular space] <-> Acetaldehyde [cytosol]. Acetaldehyde Reversible Transport, no gene assigned.
- N-acetyl-D-glucosamine [extracellular space] + Phosphoenolpyruvate [cytosol] -> N-acetyl-D-glucosamine 6-phosphate(2-) [cytosol] + Pyruvate [cytosol]. N-Acetyl-D-glucosamine transport via PEP:Pyr PTS, encoded by Sphingomonas_sp._MAG_02__testmultiplegenomes.RAST.CDS.2179 or Sphingomonas_sp._MAG_02__testmultiplegenomes.RAST.CDS.3259.
- Adenosine [extracellular space] + H+ [extracellular space] <-> Adenosine [cytosol] + H+ [cytosol]. Adenosine Transport Cnt3, encoded by Sphingomonas_sp._MAG_02__testmultiplegenomes.RAST.CDS.3019.
- Adenosylcobalamin [extracellular space] + ATP [cytosol] + H2O [cytosol] -> Adenosylcobalamin [cytosol] + ADP [cytosol] + H+ [cytosol] + phosphate [cytosol]. Adenosylcobalamin transport via ABC system, encoded by Sphingomonas_sp._MAG_02__testmultiplegenomes.RAST.CDS.2455.
- L-alanyl-L-aspartate [extracellular space] + ATP [cytosol] + H2O [cytosol] -> ADP [cytosol] + L-alanyl-L-aspartate [cytosol] + H+ [cytosol] + phosphate [cytosol]. L-alanyl-L-aspartate transport via ABC system, encoded by Sphingomonas_sp._MAG_02__testmultiplegenomes.RAST.CDS.117.
- L-alanyl-L-glutamine [extracellular space] + ATP [cytosol] + H2O [cytosol] -> ADP [cytosol] + L-alanyl-L-glutamine [cytosol] + H+ [cytosol] + phosphate [cytosol]. L-alanyl-L-glutamine transport via ABC system, encoded by Sphingomonas_sp._MAG_02__testmultiplegenomes.RAST.CDS.117.
- L-alanyl-L-glutamate [extracellular space] + ATP [cytosol] + H2O [cytosol] -> ADP [cytosol] + L-alanyl-L-glutamate [cytosol] + H+ [cytosol] + phosphate [cytosol]. L-alanyl-L-glutamate transport via ABC system, encoded by Sphingomonas_sp._MAG_02__testmultiplegenomes.RAST.CDS.117.
- L-alanylglycine [extracellular space] + ATP [cytosol] + H2O [cytosol] -> ADP [cytosol] + L-alanylglycine [cytosol] + H+ [cytosol] + phosphate [cytosol]. L-alanylglycine transport via ABC system, encoded by Sphingomonas_sp._MAG_02__testmultiplegenomes.RAST.CDS.117.
- L-alanyl-L-histidine [extracellular space] + ATP [cytosol] + H2O [cytosol] -> ADP [cytosol] + L-alanyl-L-histidine [cytosol] + H+ [cytosol] + phosphate [cytosol]. L-alanyl-L-histidine transport via ABC system, encoded by Sphingomonas_sp._MAG_02__testmultiplegenomes.RAST.CDS.117.
- L-alanyl-L-leucine [extracellular space] + ATP [cytosol] + H2O [cytosol] -> ADP [cytosol] + L-alanyl-L-leucine [cytosol] + H+ [cytosol] + phosphate [cytosol]. L-alanyl-L-leucine transport via ABC system, encoded by Sphingomonas_sp._MAG_02__testmultiplegenomes.RAST.CDS.117.
- L-alanyl-L-threonine [extracellular space] + ATP [cytosol] + H2O [cytosol] -> ADP [cytosol] + L-alanyl-L-threonine [cytosol] + H+ [cytosol] + phosphate [cytosol]. L-alanyl-L-threonine transport via ABC system, encoded by Sphingomonas_sp._MAG_02__testmultiplegenomes.RAST.CDS.117.
- D-Arabinose [extracellular space] <-> D-Arabinose [cytosol]. D-arabinose reversible transport, no gene assigned.
- Arbutin [extracellular space] + Phosphoenolpyruvate [cytosol] -> Arbutin 6-phosphate [cytosol] + Pyruvate [cytosol]. arbutin transport via PEP:Pyr PTS, encoded by Sphingomonas_sp._MAG_02__testmultiplegenomes.RAST.CDS.2179 or Sphingomonas_sp._MAG_02__testmultiplegenomes.RAST.CDS.3259.
- L-arginine [extracellular space] + H+ [extracellular space] -> L-arginine [cytosol] + H+ [cytosol]. L arginine transport in via proton symport, no gene assigned.
- L-aspartate [extracellular space] + H+ [extracellular space] <-> L-aspartate [cytosol] + H+ [cytosol]. L-aspartate reversible transport via proton symport, encoded by Sphingomonas_sp._MAG_02__testmultiplegenomes.RAST.CDS.1319.
- Biotin [extracellular space] + H+ [extracellular space] <-> Biotin [cytosol] + H+ [cytosol]. Biotin Reversible Transport via Proton Symport, no gene assigned.
- calcium(2+) [extracellular space] + H+ [cytosol] -> calcium(2+) [cytosol] + H+ [extracellular space]. Calcium transport via proton antiport, irreversible, encoded by Sphingomonas_sp._MAG_02__testmultiplegenomes.RAST.CDS.3212.
- ATP [cytosol] + Cob(I)alamin [extracellular space] + H2O [cytosol] -> ADP [cytosol] + Cob(I)alamin [cytosol] + H+ [cytosol] + phosphate [cytosol]. Cob(1)alamin transport via ABC system (EC 3.6.3.33), encoded by (Sphingomonas_sp._MAG_02__testmultiplegenomes.RAST.CDS.3830 or Sphingomonas_sp._MAG_02__testmultiplegenomes.RAST.CDS.2451 or Sphingomonas_sp._MAG_02__testmultiplegenomes.RAST.CDS.104) or Sphingomonas_sp._MAG_02__testmultiplegenomes.RAST.CDS.2455.
- Cadmium [cytosol] + H+ [extracellular space] + potassium [extracellular space] <-> Cadmium [extracellular space] + H+ [cytosol] + potassium [cytosol]. cadmium transport out via antiport, reversible, encoded by Sphingomonas_sp._MAG_02__testmultiplegenomes.RAST.CDS.1549 or Sphingomonas_sp._MAG_02__testmultiplegenomes.RAST.CDS.350.
- potassium [extracellular space] <-> potassium [cytosol]. potassium transport via uniport reversible (facilitated diffusion), no gene assigned.
- H+ [extracellular space] + potassium [extracellular space] + Zinc [cytosol] <-> H+ [cytosol] + potassium [cytosol] + Zinc [extracellular space]. Zinc transport out via antiport, encoded by Sphingomonas_sp._MAG_02__testmultiplegenomes.RAST.CDS.1549 or Sphingomonas_sp._MAG_02__testmultiplegenomes.RAST.CDS.350.
- ATP [cytosol] + L-cysteinylglycine [extracellular space] + H2O [cytosol] -> ADP [cytosol] + L-cysteinylglycine [cytosol] + H+ [cytosol] + phosphate [cytosol]. L-cysteinylglycine transport via ABC system, encoded by Sphingomonas_sp._MAG_02__testmultiplegenomes.RAST.CDS.117.
- Citrate [extracellular space] + H+ [extracellular space] -> Citrate [cytosol] + H+ [cytosol]. citrate transport in via proton symport, encoded by Sphingomonas_sp._MAG_02__testmultiplegenomes.RAST.CDS.1057 or Sphingomonas_sp._MAG_02__testmultiplegenomes.RAST.CDS.3194.
- CO2 [extracellular space] <-> CO2 [cytosol]. CO2 Transporter via Diffusion, no gene assigned.
- Co2+ [cytosol] <-> Co2+ [extracellular space]. cobalt transport in/out via permease (no H+), encoded by Sphingomonas_sp._MAG_02__testmultiplegenomes.RAST.CDS.1775 or Sphingomonas_sp._MAG_02__testmultiplegenomes.RAST.CDS.2717 or Sphingomonas_sp._MAG_02__testmultiplegenomes.RAST.CDS.1776.
- Cytidine [extracellular space] + H+ [extracellular space] <-> Cytidine [cytosol] + H+ [cytosol]. Cytidine Transport in via Proton Symport, Reversible, encoded by Sphingomonas_sp._MAG_02__testmultiplegenomes.RAST.CDS.3019.
- ATP [cytosol] + Cu2+ [extracellular space] + H2O [cytosol] -> ADP [cytosol] + Cu2+ [cytosol] + H+ [cytosol] + phosphate [cytosol]. Copper transport via ABC system (EC 3.6.3.4), no gene assigned.
- 2-deoxyadenosine [extracellular space] + H+ [extracellular space] <-> 2-deoxyadenosine [cytosol] + H+ [cytosol]. deoxyadenosine transport in via proton symport reversible, encoded by Sphingomonas_sp._MAG_02__testmultiplegenomes.RAST.CDS.3019.
- Deoxycytidine [extracellular space] + H+ [extracellular space] <-> Deoxycytidine [cytosol] + H+ [cytosol]. deoxycytidine transport in via proton symport reversible, encoded by Sphingomonas_sp._MAG_02__testmultiplegenomes.RAST.CDS.3019 or Sphingomonas_sp._MAG_02__testmultiplegenomes.RAST.CDS.1216.
- Deoxyguanosine [extracellular space] + H+ [extracellular space] <-> Deoxyguanosine [cytosol] + H+ [cytosol]. Deoxyguanosine transport via proton symport reversible, encoded by Sphingomonas_sp._MAG_02__testmultiplegenomes.RAST.CDS.3019.
- Deoxyinosine [extracellular space] + H+ [extracellular space] -> Deoxyinosine [cytosol] + H+ [cytosol]. deoxyinosine transport in via proton symport, encoded by Sphingomonas_sp._MAG_02__testmultiplegenomes.RAST.CDS.3019.
- Deoxyuridine [extracellular space] + H+ [extracellular space] -> Deoxyuridine [cytosol] + H+ [cytosol]. deoxyuridine transport in via proton symport, encoded by Sphingomonas_sp._MAG_02__testmultiplegenomes.RAST.CDS.3019.
- Ethanol [extracellular space] + H+ [extracellular space] <-> Ethanol [cytosol] + H+ [cytosol]. ethanol reversible transport via proton symport, no gene assigned.
- Fe2+ [extracellular space] -> Fe2+ [cytosol]. Transport of Iron (Fe2+), encoded by Sphingomonas_sp._MAG_02__testmultiplegenomes.RAST.CDS.3148.
- D-Fructose [extracellular space] + Phosphoenolpyruvate [cytosol] -> D-Fructose 1-phosphate [cytosol] + Pyruvate [cytosol]. D-fructose transport via PEP:Pyr PTS, encoded by Sphingomonas_sp._MAG_02__testmultiplegenomes.RAST.CDS.2179 or Sphingomonas_sp._MAG_02__testmultiplegenomes.RAST.CDS.3259.
- L-fucose [extracellular space] + H+ [extracellular space] <-> L-fucose [cytosol] + H+ [cytosol]. L-fucose transport via proton symport, encoded by Sphingomonas_sp._MAG_02__testmultiplegenomes.RAST.CDS.3203.
- Fumarate [extracellular space] + H+ [extracellular space] <-> Fumarate [cytosol] + H+ [cytosol]. fumarate reversible transport via symport, encoded by Sphingomonas_sp._MAG_02__testmultiplegenomes.RAST.CDS.3399.
- galactitol [extracellular space] + Phosphoenolpyruvate [cytosol] -> Galactitol 1-phosphate [cytosol] + Pyruvate [cytosol]. Galactitol transport via PEP:Pyr PTS, encoded by Sphingomonas_sp._MAG_02__testmultiplegenomes.RAST.CDS.3259 or Sphingomonas_sp._MAG_02__testmultiplegenomes.RAST.CDS.2179.
- D-Galacturonate [cytosol] + H+ [cytosol] <-> D-Galacturonate [extracellular space] + H+ [extracellular space]. galacturonate transport in via proton symport, encoded by Sphingomonas_sp._MAG_02__testmultiplegenomes.RAST.CDS.1192 or Sphingomonas_sp._MAG_02__testmultiplegenomes.RAST.CDS.1184 or Sphingomonas_sp._MAG_02__testmultiplegenomes.RAST.CDS.3567.
- D-Galactose [extracellular space] + 2 H+ [extracellular space] <-> D-Galactose [cytosol] + 2 H+ [cytosol]. D-Galactose Transport via Proton Symport, encoded by Sphingomonas_sp._MAG_02__testmultiplegenomes.RAST.CDS.2324.
- D-Glucosamine [extracellular space] + Phosphoenolpyruvate [cytosol] -> D-Glucosamine 6-phosphate [cytosol] + Pyruvate [cytosol]. D-glucosamine transport via PEP:Pyr PTS, encoded by Sphingomonas_sp._MAG_02__testmultiplegenomes.RAST.CDS.2179 or Sphingomonas_sp._MAG_02__testmultiplegenomes.RAST.CDS.3259.
- glycolaldehyde [extracellular space] <-> glycolaldehyde [cytosol]. Glycoaldehydye reversible transport, no gene assigned.
- D-glucuronate [extracellular space] + H+ [extracellular space] <-> D-glucuronate [cytosol] + H+ [cytosol]. glucuronate transport in via proton symport, encoded by Sphingomonas_sp._MAG_02__testmultiplegenomes.RAST.CDS.1192 or Sphingomonas_sp._MAG_02__testmultiplegenomes.RAST.CDS.1184 or Sphingomonas_sp._MAG_02__testmultiplegenomes.RAST.CDS.3567.
- D-glucose [extracellular space] + Phosphoenolpyruvate [cytosol] -> D-Glucose 6-phosphate [cytosol] + Pyruvate [cytosol]. D-glucose transport via PEP:Pyr PTS, encoded by Sphingomonas_sp._MAG_02__testmultiplegenomes.RAST.CDS.2179 or Sphingomonas_sp._MAG_02__testmultiplegenomes.RAST.CDS.3259.
- D-glucose [extracellular space] + H+ [extracellular space] -> D-glucose [cytosol] + H+ [cytosol]. D-glucose transport in via proton symport, encoded by Sphingomonas_sp._MAG_02__testmultiplegenomes.RAST.CDS.2324.
- L-glutamate [extracellular space] + H+ [extracellular space] <-> L-glutamate [cytosol] + H+ [cytosol]. L-glutamate transport via proton symport, reversible, encoded by Sphingomonas_sp._MAG_02__testmultiplegenomes.RAST.CDS.1319.
- ATP [cytosol] + Glycyl-L-asparagine [extracellular space] + H2O [cytosol] -> ADP [cytosol] + Glycyl-L-asparagine [cytosol] + H+ [cytosol] + phosphate [cytosol]. Glycyl-L-asparagine transport via ABC system, encoded by Sphingomonas_sp._MAG_02__testmultiplegenomes.RAST.CDS.117.
- ATP [cytosol] + Glycyl-L-aspartate [extracellular space] + H2O [cytosol] -> ADP [cytosol] + Glycyl-L-aspartate [cytosol] + H+ [cytosol] + phosphate [cytosol]. Glycyl-L-aspartate transport via ABC system, encoded by Sphingomonas_sp._MAG_02__testmultiplegenomes.RAST.CDS.117.
- ATP [cytosol] + Gly-Cys [extracellular space] + H2O [cytosol] -> ADP [cytosol] + Gly-Cys [cytosol] + H+ [cytosol] + phosphate [cytosol]. Gly-Cys ABC transporter, encoded by Sphingomonas_sp._MAG_02__testmultiplegenomes.RAST.CDS.117.
- ATP [cytosol] + Glycyl-L-glutamine [extracellular space] + H2O [cytosol] -> ADP [cytosol] + Glycyl-L-glutamine [cytosol] + H+ [cytosol] + phosphate [cytosol]. Glycyl-L-glutamine transport via ABC system, encoded by Sphingomonas_sp._MAG_02__testmultiplegenomes.RAST.CDS.117.
- ATP [cytosol] + Glycyl-L-glutamate [extracellular space] + H2O [cytosol] -> ADP [cytosol] + Glycyl-L-glutamate [cytosol] + H+ [cytosol] + phosphate [cytosol]. Glycyl-L-glutamate transport via ABC system, encoded by Sphingomonas_sp._MAG_02__testmultiplegenomes.RAST.CDS.117.
- Glycylleucine [extracellular space] + H+ [extracellular space] -> Glycylleucine [cytosol] + H+ [cytosol]. Transport of Glycylleucine by the Apical Pept1 Amino Acid Transporters, encoded by Sphingomonas_sp._MAG_02__testmultiplegenomes.RAST.CDS.117.
- ATP [cytosol] + Glycyl-L-methionine [extracellular space] + H2O [cytosol] -> ADP [cytosol] + Glycyl-L-methionine [cytosol] + H+ [cytosol] + phosphate [cytosol]. Glycyl-L-methionine transport via ABC system, encoded by Sphingomonas_sp._MAG_02__testmultiplegenomes.RAST.CDS.117.
- ATP [cytosol] + Glycylphenylalanine [extracellular space] + H2O [cytosol] -> ADP [cytosol] + Glycylphenylalanine [cytosol] + H+ [cytosol] + phosphate [cytosol]. Glycyl-L-phenylalanine transport via ABC system, encoded by Sphingomonas_sp._MAG_02__testmultiplegenomes.RAST.CDS.117.
- ATP [cytosol] + Glycylproline [extracellular space] + H2O [cytosol] -> ADP [cytosol] + Glycylproline [cytosol] + H+ [cytosol] + phosphate [cytosol]. Glycyl-L-proline transport via ABC system, encoded by Sphingomonas_sp._MAG_02__testmultiplegenomes.RAST.CDS.117.
- ATP [cytosol] + Glycyl-L-tyrosine [extracellular space] + H2O [cytosol] -> ADP [cytosol] + Glycyl-L-tyrosine [cytosol] + H+ [cytosol] + phosphate [cytosol]. Glycyl-L-tyrosine transport via ABC system, encoded by Sphingomonas_sp._MAG_02__testmultiplegenomes.RAST.CDS.117.
- H2O [extracellular space] <-> H2O [cytosol]. H2O Transport via Diffusion, no gene assigned.
- H+ [extracellular space] + Hexadecanoate (n-C16:0) [extracellular space] -> H+ [cytosol] + Hexadecanoate (n-C16:0) [cytosol]. Hexadecanoate transport via proton symport, encoded by Sphingomonas_sp._MAG_02__testmultiplegenomes.RAST.CDS.226.
- ATP [cytosol] + H2O [cytosol] + Protoheme [extracellular space] -> ADP [cytosol] + H+ [cytosol] + Protoheme [cytosol] + phosphate [cytosol]. Heme transport via ABC system (EC 3.6.3.41), encoded by Sphingomonas_sp._MAG_02__testmultiplegenomes.RAST.CDS.2414 or Sphingomonas_sp._MAG_02__testmultiplegenomes.RAST.CDS.3602.
- H+ [extracellular space] + L-isoleucine [extracellular space] <-> H+ [cytosol] + L-isoleucine [cytosol]. L-isoleucine reversible transport via proton symport, no gene assigned.
- H+ [extracellular space] + Inosine [extracellular space] <-> H+ [cytosol] + Inosine [cytosol]. Inosine Transport in via Proton Symport, Reversible, encoded by Sphingomonas_sp._MAG_02__testmultiplegenomes.RAST.CDS.3019.
- ATP [cytosol] + H2O [cytosol] + potassium [extracellular space] -> ADP [cytosol] + H+ [cytosol] + potassium [cytosol] + phosphate [cytosol]. Potassium ABC transporter (EC 3.6.3.10, 3.6.3.12), encoded by Sphingomonas_sp._MAG_02__testmultiplegenomes.RAST.CDS.3801 or Sphingomonas_sp._MAG_02__testmultiplegenomes.RAST.CDS.3800 or Sphingomonas_sp._MAG_02__testmultiplegenomes.RAST.CDS.457.
- H+ [extracellular space] + potassium [extracellular space] -> H+ [cytosol] + potassium [cytosol]. potassium irreversible transport  via proton symport, encoded by Sphingomonas_sp._MAG_02__testmultiplegenomes.RAST.CDS.55 or Sphingomonas_sp._MAG_02__testmultiplegenomes.RAST.CDS.764 or Sphingomonas_sp._MAG_02__testmultiplegenomes.RAST.CDS.1516.
- ATP [cytosol] + H2O [cytosol] + Maltose [extracellular space] -> ADP [cytosol] + H+ [cytosol] + Maltose [cytosol] + phosphate [cytosol]. maltose transport via ABC system (EC 3.6.3.19), encoded by Sphingomonas_sp._MAG_02__testmultiplegenomes.RAST.CDS.485.
- Maltose [extracellular space] + Phosphoenolpyruvate [cytosol] -> Maltose 6-phosphate [cytosol] + Pyruvate [cytosol]. maltose transport via PEP:Pyr PTS, encoded by Sphingomonas_sp._MAG_02__testmultiplegenomes.RAST.CDS.3259 or Sphingomonas_sp._MAG_02__testmultiplegenomes.RAST.CDS.2179.
- H+ [extracellular space] + D-Malate [extracellular space] <-> H+ [cytosol] + D-Malate [cytosol]. D-malate reversible transport via proton symport, encoded by Sphingomonas_sp._MAG_02__testmultiplegenomes.RAST.CDS.3399.
- ATP [cytosol] + H2O [cytosol] + mannotriose (beta-1,4) [extracellular space] -> ADP [cytosol] + H+ [cytosol] + mannotriose (beta-1,4) [cytosol] + phosphate [cytosol]. mannotriose transport via ABC transporter, no gene assigned.
- D-Mannose [extracellular space] + Phosphoenolpyruvate [cytosol] -> D-Mannose 6-phosphate [cytosol] + Pyruvate [cytosol]. D-mannose transport via PEP:Pyr PTS, encoded by Sphingomonas_sp._MAG_02__testmultiplegenomes.RAST.CDS.2179 or Sphingomonas_sp._MAG_02__testmultiplegenomes.RAST.CDS.3259.
- ATP [cytosol] + H2O [cytosol] + L-methionyl-L-alanine [extracellular space] -> ADP [cytosol] + H+ [cytosol] + L-methionyl-L-alanine [cytosol] + phosphate [cytosol]. L-methionyl-L-alanine transport via ABC system, encoded by Sphingomonas_sp._MAG_02__testmultiplegenomes.RAST.CDS.117.
- ATP [cytosol] + H2O [cytosol] + D-Methionine [extracellular space] -> ADP [cytosol] + H+ [cytosol] + D-Methionine [cytosol] + phosphate [cytosol]. D-methionine transport via ABC system, encoded by Sphingomonas_sp._MAG_02__testmultiplegenomes.RAST.CDS.2098 and Sphingomonas_sp._MAG_02__testmultiplegenomes.RAST.CDS.2099.
- ATP [cytosol] + H2O [cytosol] + L-Methionine Sulfoxide [extracellular space] -> ADP [cytosol] + H+ [cytosol] + L-Methionine Sulfoxide [cytosol] + phosphate [cytosol]. L-methionine S-oxide transport via ABC system, encoded by Sphingomonas_sp._MAG_02__testmultiplegenomes.RAST.CDS.2098 and Sphingomonas_sp._MAG_02__testmultiplegenomes.RAST.CDS.2099.
- ATP [cytosol] + H2O [cytosol] + L-methionine-R-sulfoxide [extracellular space] -> ADP [cytosol] + H+ [cytosol] + L-methionine-R-sulfoxide [cytosol] + phosphate [cytosol]. L-methionine R-oxide transport via ABC system, encoded by Sphingomonas_sp._MAG_02__testmultiplegenomes.RAST.CDS.2099 and Sphingomonas_sp._MAG_02__testmultiplegenomes.RAST.CDS.2098.
- ATP [cytosol] + H2O [cytosol] + L-methionine [extracellular space] -> ADP [cytosol] + H+ [cytosol] + L-methionine [cytosol] + phosphate [cytosol]. L-methionine transport via ABC system, encoded by (Sphingomonas_sp._MAG_02__testmultiplegenomes.RAST.CDS.2099 and Sphingomonas_sp._MAG_02__testmultiplegenomes.RAST.CDS.2098) or (Sphingomonas_sp._MAG_02__testmultiplegenomes.RAST.CDS.2100 or Sphingomonas_sp._MAG_02__testmultiplegenomes.RAST.CDS.3326).
- D-Mannitol [extracellular space] + Phosphoenolpyruvate [cytosol] -> D-Mannitol 1-phosphate [cytosol] + Pyruvate [cytosol]. mannitol transport via PEP:Pyr PTS, encoded by Sphingomonas_sp._MAG_02__testmultiplegenomes.RAST.CDS.3259 or Sphingomonas_sp._MAG_02__testmultiplegenomes.RAST.CDS.2179.
- H+ [extracellular space] + Mn2+ [extracellular space] -> H+ [cytosol] + Mn2+ [cytosol]. manganese transport in via proton symport, encoded by Sphingomonas_sp._MAG_02__testmultiplegenomes.RAST.CDS.3686.
- H+ [extracellular space] + Sodium [cytosol] <-> H+ [cytosol] + Sodium [extracellular space]. Sodium Proton Antiporter (H:Na Is 1:1), encoded by Sphingomonas_sp._MAG_02__testmultiplegenomes.RAST.CDS.57 or Sphingomonas_sp._MAG_02__testmultiplegenomes.RAST.CDS.288 or Sphingomonas_sp._MAG_02__testmultiplegenomes.RAST.CDS.1917 or Sphingomonas_sp._MAG_02__testmultiplegenomes.RAST.CDS.598 or (Sphingomonas_sp._MAG_02__testmultiplegenomes.RAST.CDS.506 or Sphingomonas_sp._MAG_02__testmultiplegenomes.RAST.CDS.831 or Sphingomonas_sp._MAG_02__testmultiplegenomes.RAST.CDS.2170 or Sphingomonas_sp._MAG_02__testmultiplegenomes.RAST.CDS.1984) or (Sphingomonas_sp._MAG_02__testmultiplegenomes.RAST.CDS.831 or Sphingomonas_sp._MAG_02__testmultiplegenomes.RAST.CDS.506 or Sphingomonas_sp._MAG_02__testmultiplegenomes.RAST.CDS.2170 or Sphingomonas_sp._MAG_02__testmultiplegenomes.RAST.CDS.1984) or Sphingomonas_sp._MAG_02__testmultiplegenomes.RAST.CDS.809 or Sphingomonas_sp._MAG_02__testmultiplegenomes.RAST.CDS.1804 or Sphingomonas_sp._MAG_02__testmultiplegenomes.RAST.CDS.2414 or Sphingomonas_sp._MAG_02__testmultiplegenomes.RAST.CDS.3602 or Sphingomonas_sp._MAG_02__testmultiplegenomes.RAST.CDS.2031.
- Ammonium [extracellular space] <-> Ammonium [cytosol]. Transport of Ammonium ion, no gene assigned.
- ATP [cytosol] + H2O [cytosol] + nickel [extracellular space] -> ADP [cytosol] + H+ [cytosol] + nickel [cytosol] + phosphate [cytosol]. nickel transport via ABC system (EC 3.6.3.24), encoded by Sphingomonas_sp._MAG_02__testmultiplegenomes.RAST.CDS.1820.
- NMN [extracellular space] -> NMN [cytosol]. NMN permease, encoded by Sphingomonas_sp._MAG_02__testmultiplegenomes.RAST.CDS.3062.
- H+ [extracellular space] + Nitrite [extracellular space] <-> H+ [cytosol] + Nitrite [cytosol]. nitrite transport in via proton symport, reversible, encoded by Sphingomonas_sp._MAG_02__testmultiplegenomes.RAST.CDS.1323.
- H+ [extracellular space] + Nitrate [extracellular space] -> H+ [cytosol] + Nitrate [cytosol]. nitrate transport in via proton symport, encoded by Sphingomonas_sp._MAG_02__testmultiplegenomes.RAST.CDS.1323.
- O2 [extracellular space] -> O2 [cytosol]. O2 transport in via diffusion, no gene assigned.
- H+ [extracellular space] + octadecanoate (n-C18:0) [extracellular space] -> H+ [cytosol] + octadecanoate (n-C18:0) [cytosol]. Octadecanoate transport via proton symport, encoded by Sphingomonas_sp._MAG_02__testmultiplegenomes.RAST.CDS.226.
- H+ [extracellular space] + L-phenylalanine [extracellular space] <-> H+ [cytosol] + L-phenylalanine [cytosol]. L-phenylalanine reversible transport via proton symport, encoded by Sphingomonas_sp._MAG_02__testmultiplegenomes.RAST.CDS.1215.
- ATP [cytosol] + H2O [cytosol] + phosphate [extracellular space] -> ADP [cytosol] + H+ [cytosol] + 2 phosphate [cytosol]. phosphate transport via ABC system (EC 3.6.3.27), encoded by Sphingomonas_sp._MAG_02__testmultiplegenomes.RAST.CDS.1862 or Sphingomonas_sp._MAG_02__testmultiplegenomes.RAST.CDS.1861 or Sphingomonas_sp._MAG_02__testmultiplegenomes.RAST.CDS.3327.
- H+ [extracellular space] + phosphate [extracellular space] <-> H+ [cytosol] + phosphate [cytosol]. Transport of Orthophosphate, encoded by Sphingomonas_sp._MAG_02__testmultiplegenomes.RAST.CDS.2103 or Sphingomonas_sp._MAG_02__testmultiplegenomes.RAST.CDS.1151.
- H+ [extracellular space] + (R)-Pantothenate [extracellular space] <-> H+ [cytosol] + (R)-Pantothenate [cytosol]. Pantothenate reversible transport via proton symport, no gene assigned.
- H+ [cytosol] + Diphosphate [cytosol] -> H+ [extracellular space] + Diphosphate [extracellular space]. Diphosphate export via proton symport, encoded by Sphingomonas_sp._MAG_02__testmultiplegenomes.RAST.CDS.1151 or Sphingomonas_sp._MAG_02__testmultiplegenomes.RAST.CDS.2103.
- H+ [extracellular space] + Putrescine [extracellular space] -> H+ [cytosol] + Putrescine [cytosol]. putrescine transport in via proton symport, no gene assigned.
- Pyridoxal [extracellular space] <-> Pyridoxal [cytosol]. Transport of Pyridoxal, no gene assigned.
- H+ [extracellular space] + Riboflavin [extracellular space] <-> H+ [cytosol] + Riboflavin [cytosol]. riboflavin transport in via proton symport reversible, no gene assigned.
- Phosphoenolpyruvate [cytosol] + Salicin [extracellular space] -> Pyruvate [cytosol] + Salicin 6-phosphate [cytosol]. salicin transport via PEP:Pyr PTS, encoded by Sphingomonas_sp._MAG_02__testmultiplegenomes.RAST.CDS.3259 or Sphingomonas_sp._MAG_02__testmultiplegenomes.RAST.CDS.2179.
- Phosphoenolpyruvate [cytosol] + D-glucitol [extracellular space] -> Pyruvate [cytosol] + D-Sorbitol 6-phosphate [cytosol]. D sorbitol transport via PEPPyr PTS, encoded by Sphingomonas_sp._MAG_02__testmultiplegenomes.RAST.CDS.3259 or Sphingomonas_sp._MAG_02__testmultiplegenomes.RAST.CDS.2179.
- ATP [cytosol] + H2O [cytosol] + Siroheme [extracellular space] -> ADP [cytosol] + H+ [cytosol] + phosphate [cytosol] + Siroheme [cytosol]. Siroheme transport via ABC system, no gene assigned.
- H+ [extracellular space] + sulfate [extracellular space] <-> H+ [cytosol] + sulfate [cytosol]. sulfate transport in via proton symport, encoded by Sphingomonas_sp._MAG_02__testmultiplegenomes.RAST.CDS.147 or Sphingomonas_sp._MAG_02__testmultiplegenomes.RAST.CDS.3424.
- ATP [cytosol] + H2O [cytosol] + Spermidine [extracellular space] -> ADP [cytosol] + H+ [cytosol] + phosphate [cytosol] + Spermidine [cytosol]. spermidine transport via ABC system (EC 3.6.3.31), no gene assigned.
- H+ [extracellular space] + Succinate [extracellular space] <-> H+ [cytosol] + Succinate [cytosol]. succinate transport via proton symport, no gene assigned.
- Phosphoenolpyruvate [cytosol] + Sucrose [extracellular space] -> Pyruvate [cytosol] + Sucrose 6-phosphate [cytosol]. sucrose transport via PEP:Pyr PTS, encoded by Sphingomonas_sp._MAG_02__testmultiplegenomes.RAST.CDS.3259 or Sphingomonas_sp._MAG_02__testmultiplegenomes.RAST.CDS.2179.
- H+ [extracellular space] + Thymidine [extracellular space] <-> H+ [cytosol] + Thymidine [cytosol]. Thymidine Transport in via Proton Symport Reversible, encoded by Sphingomonas_sp._MAG_02__testmultiplegenomes.RAST.CDS.3019.
- H+ [cytosol] + Thiamin [extracellular space] <-> H+ [extracellular space] + Thiamin [cytosol]. Thiamine Transport in via Proton Antiport, no gene assigned.
- Phosphoenolpyruvate [cytosol] + Trehalose [extracellular space] -> Pyruvate [cytosol] + alpha,alpha-Trehalose 6-phosphate [cytosol]. trehalose transport via PEP:Pyr PTS (EC 2.7.1.69), encoded by Sphingomonas_sp._MAG_02__testmultiplegenomes.RAST.CDS.3259 or Sphingomonas_sp._MAG_02__testmultiplegenomes.RAST.CDS.2179.
- H+ [extracellular space] + L-tryptophan [extracellular space] <-> H+ [cytosol] + L-tryptophan [cytosol]. L-tryptophan reversible transport via proton symport, no gene assigned.
- H+ [extracellular space] + tetradecanoate (n-C14:0) [extracellular space] -> H+ [cytosol] + tetradecanoate (n-C14:0) [cytosol]. Tetradecanoate transport via proton symport, encoded by Sphingomonas_sp._MAG_02__testmultiplegenomes.RAST.CDS.226.
- H+ [extracellular space] + Uridine [extracellular space] <-> H+ [cytosol] + Uridine [cytosol]. Uridine Transport in via Proton Symport Reversible, encoded by Sphingomonas_sp._MAG_02__testmultiplegenomes.RAST.CDS.3019.
- H+ [extracellular space] + L-valine [extracellular space] <-> H+ [cytosol] + L-valine [cytosol]. L-valine reversible transport via proton symport, no gene assigned.
- aldehydo-D-xylose [extracellular space] <-> aldehydo-D-xylose [cytosol]. D-Xylose Reversible Transport, encoded by Sphingomonas_sp._MAG_02__testmultiplegenomes.RAST.CDS.1221.
- L-glutamate [extracellular space] + Sodium [extracellular space] -> L-glutamate [cytosol] + Sodium [cytosol]. Major Facilitator (Mfs) Tcdb:2.A.18.6.3, encoded by Sphingomonas_sp._MAG_02__testmultiplegenomes.RAST.CDS.1319.
- Chloride [extracellular space] <-> Chloride [cytosol]. Major Facilitator(MFS) TCDB:2.A.1.14.6, encoded by (Sphingomonas_sp._MAG_02__testmultiplegenomes.RAST.CDS.839 or Sphingomonas_sp._MAG_02__testmultiplegenomes.RAST.CDS.3044 or Sphingomonas_sp._MAG_02__testmultiplegenomes.RAST.CDS.3083) or (Sphingomonas_sp._MAG_02__testmultiplegenomes.RAST.CDS.3044 or Sphingomonas_sp._MAG_02__testmultiplegenomes.RAST.CDS.839 or Sphingomonas_sp._MAG_02__testmultiplegenomes.RAST.CDS.3083).
- Fe3+ [cytosol] -> Fe3+ [extracellular space]. Transport of Ferrous Iron into Blood, no gene assigned.
- ATP [cytosol] + Fe3+ [extracellular space] + H2O [cytosol] -> ADP [cytosol] + Fe3+ [cytosol] + H+ [cytosol] + phosphate [cytosol]. iron (III) transport via ABC system (EC 3.6.3.30), no gene assigned.
- ATP [cytosol] + H2O [cytosol] + magnesium [extracellular space] -> ADP [cytosol] + H+ [cytosol] + magnesium [cytosol] + phosphate [cytosol]. magnesium transport via ABC system (EC 3.6.3.2), no gene assigned.
- magnesium [cytosol] <-> magnesium [extracellular space]. magnesium transport in/out via permease (no H+), encoded by Sphingomonas_sp._MAG_02__testmultiplegenomes.RAST.CDS.2717 or Sphingomonas_sp._MAG_02__testmultiplegenomes.RAST.CDS.1776 or Sphingomonas_sp._MAG_02__testmultiplegenomes.RAST.CDS.1775.

Genes: Sphingomonas_sp._MAG_02__testmultiplegenomes.RAST.CDS.2495, Sphingomonas_sp._MAG_02__testmultiplegenomes.RAST.CDS.2993, Sphingomonas_sp._MAG_02__testmultiplegenomes.RAST.CDS.2179, Sphingomonas_sp._MAG_02__testmultiplegenomes.RAST.CDS.3259, Sphingomonas_sp._MAG_02__testmultiplegenomes.RAST.CDS.3019, Sphingomonas_sp._MAG_02__testmultiplegenomes.RAST.CDS.2455, Sphingomonas_sp._MAG_02__testmultiplegenomes.RAST.CDS.117, Sphingomonas_sp._MAG_02__testmultiplegenomes.RAST.CDS.1319, Sphingomonas_sp._MAG_02__testmultiplegenomes.RAST.CDS.3212, Sphingomonas_sp._MAG_02__testmultiplegenomes.RAST.CDS.3830, Sphingomonas_sp._MAG_02__testmultiplegenomes.RAST.CDS.2451, Sphingomonas_sp._MAG_02__testmultiplegenomes.RAST.CDS.104, Sphingomonas_sp._MAG_02__testmultiplegenomes.RAST.CDS.1549, Sphingomonas_sp._MAG_02__testmultiplegenomes.RAST.CDS.350, Sphingomonas_sp._MAG_02__testmultiplegenomes.RAST.CDS.1057, Sphingomonas_sp._MAG_02__testmultiplegenomes.RAST.CDS.3194, Sphingomonas_sp._MAG_02__testmultiplegenomes.RAST.CDS.1775, Sphingomonas_sp._MAG_02__testmultiplegenomes.RAST.CDS.2717, Sphingomonas_sp._MAG_02__testmultiplegenomes.RAST.CDS.1776, Sphingomonas_sp._MAG_02__testmultiplegenomes.RAST.CDS.1216, Sphingomonas_sp._MAG_02__testmultiplegenomes.RAST.CDS.3148, Sphingomonas_sp._MAG_02__testmultiplegenomes.RAST.CDS.3203, Sphingomonas_sp._MAG_02__testmultiplegenomes.RAST.CDS.3399, Sphingomonas_sp._MAG_02__testmultiplegenomes.RAST.CDS.1192, Sphingomonas_sp._MAG_02__testmultiplegenomes.RAST.CDS.1184, Sphingomonas_sp._MAG_02__testmultiplegenomes.RAST.CDS.3567, Sphingomonas_sp._MAG_02__testmultiplegenomes.RAST.CDS.2324, Sphingomonas_sp._MAG_02__testmultiplegenomes.RAST.CDS.226, Sphingomonas_sp._MAG_02__testmultiplegenomes.RAST.CDS.2414, Sphingomonas_sp._MAG_02__testmultiplegenomes.RAST.CDS.3602, Sphingomonas_sp._MAG_02__testmultiplegenomes.RAST.CDS.3801, Sphingomonas_sp._MAG_02__testmultiplegenomes.RAST.CDS.3800, Sphingomonas_sp._MAG_02__testmultiplegenomes.RAST.CDS.457, Sphingomonas_sp._MAG_02__testmultiplegenomes.RAST.CDS.55, Sphingomonas_sp._MAG_02__testmultiplegenomes.RAST.CDS.764, Sphingomonas_sp._MAG_02__testmultiplegenomes.RAST.CDS.1516, Sphingomonas_sp._MAG_02__testmultiplegenomes.RAST.CDS.485, Sphingomonas_sp._MAG_02__testmultiplegenomes.RAST.CDS.2098, Sphingomonas_sp._MAG_02__testmultiplegenomes.RAST.CDS.2099, Sphingomonas_sp._MAG_02__testmultiplegenomes.RAST.CDS.2100, Sphingomonas_sp._MAG_02__testmultiplegenomes.RAST.CDS.3326, Sphingomonas_sp._MAG_02__testmultiplegenomes.RAST.CDS.3686, Sphingomonas_sp._MAG_02__testmultiplegenomes.RAST.CDS.57, Sphingomonas_sp._MAG_02__testmultiplegenomes.RAST.CDS.288, Sphingomonas_sp._MAG_02__testmultiplegenomes.RAST.CDS.1917, Sphingomonas_sp._MAG_02__testmultiplegenomes.RAST.CDS.598, Sphingomonas_sp._MAG_02__testmultiplegenomes.RAST.CDS.506, Sphingomonas_sp._MAG_02__testmultiplegenomes.RAST.CDS.831, Sphingomonas_sp._MAG_02__testmultiplegenomes.RAST.CDS.2170, Sphingomonas_sp._MAG_02__testmultiplegenomes.RAST.CDS.1984, Sphingomonas_sp._MAG_02__testmultiplegenomes.RAST.CDS.809, Sphingomonas_sp._MAG_02__testmultiplegenomes.RAST.CDS.1804, Sphingomonas_sp._MAG_02__testmultiplegenomes.RAST.CDS.2031, Sphingomonas_sp._MAG_02__testmultiplegenomes.RAST.CDS.1820, Sphingomonas_sp._MAG_02__testmultiplegenomes.RAST.CDS.3062, Sphingomonas_sp._MAG_02__testmultiplegenomes.RAST.CDS.1323, Sphingomonas_sp._MAG_02__testmultiplegenomes.RAST.CDS.1215, Sphingomonas_sp._MAG_02__testmultiplegenomes.RAST.CDS.1862, Sphingomonas_sp._MAG_02__testmultiplegenomes.RAST.CDS.1861, Sphingomonas_sp._MAG_02__testmultiplegenomes.RAST.CDS.3327, Sphingomonas_sp._MAG_02__testmultiplegenomes.RAST.CDS.2103, Sphingomonas_sp._MAG_02__testmultiplegenomes.RAST.CDS.1151, Sphingomonas_sp._MAG_02__testmultiplegenomes.RAST.CDS.147, Sphingomonas_sp._MAG_02__testmultiplegenomes.RAST.CDS.3424, Sphingomonas_sp._MAG_02__testmultiplegenomes.RAST.CDS.1221, Sphingomonas_sp._MAG_02__testmultiplegenomes.RAST.CDS.839, Sphingomonas_sp._MAG_02__testmultiplegenomes.RAST.CDS.3044, Sphingomonas_sp._MAG_02__testmultiplegenomes.RAST.CDS.3083